One subsystem of 1952283.0 (lanl/friendlyNets), a genome-scale metabolic model of Ruminococcaceae bacterium UBA1417: 3 reactions.
The model file names no subsystems; reactions are grouped by the subsystem or pathway that their identifiers have in BiGG, VMH, KEGG or MetaCyc, so a group may be only a fragment of its pathway.

1. RXN-9277, EC 1.14.13.-
   NADPH + O2 + H+ + 3-Octaprenyl-4-hydroxybenzoate -> 3,4-dihydroxy-5-all-trans-octaprenylbenzoate + H2O + NADP  (cytosol)

2. 3-octaprenyl-4,5-dihydroxybenzoate methyltransferase, EC 2.1.1.114
   S-Adenosyl-L-methionine + 3,4-dihydroxy-5-all-trans-octaprenylbenzoate -> S-Adenosyl-homocysteine + H+ + 3-(3,7,11,15,19,23-octamethyltetracosa-2,6,10,14,18,22-hexaenyl) -4-hydroxy-5-methoxy-benzoic acid  (cytosol)

3. RXN-9283, EC 4.1.1.-
   3-(3,7,11,15,19,23-octamethyltetracosa-2,6,10,14,18,22-hexaenyl) -4-hydroxy-5-methoxy-benzoic acid + H+ -> CO2 + 2-Octaprenyl-6-methoxyphenol  (cytosol)

Subsystem: ubiquinol-8 biosynthesis (eukaryotic)